One subsystem of filtered-Reactions.tbl (DriesClose/Validation-PaRMMoSaHN), a genome-scale metabolic model of an organism or community that the file does not name: 5 reactions and 5 genes.

1. Maltose alpha-D-glucosylmutase, EC 5.4.99.16
   Maltose ⇌ TRHL  (cytosol)
   Genes: MAHDIM_08105 or MAHDIM_09450 or MAHDIM_09455 or MAHDIM_09465

2. Maltose alpha-D-glucosylmutase, EC 5.4.99.16
   alpha-Maltose ⇌ TRHL  (cytosol)
   Genes: MAHDIM_08105 or MAHDIM_09450 or MAHDIM_09455 or MAHDIM_09465

3. Maltose alpha-D-glucosylmutase, EC 5.4.99.16
   beta-Maltose ⇌ TRHL  (cytosol)
   Genes: MAHDIM_08105 or MAHDIM_09450 or MAHDIM_09455 or MAHDIM_09465

4. 1,4-alpha-glucan branching enzyme (glycogen -> bglycogen), EC 2.4.1.18
   branching glycogen → Glycogen  (cytosol)
   Genes: MAHDIM_01040

5. 1,4-alpha-glucan branching enzyme, EC 2.4.1.18
   Amylose ⇌ Glycogen  (cytosol)
   Genes: MAHDIM_01040

Genes: MAHDIM_08105, MAHDIM_09450, MAHDIM_09455, MAHDIM_09465, MAHDIM_01040

Subsystem: glycogen biosynthesis III (from alpha-maltose 1-phosphate)